One subsystem of AGORA 1.03 Roseomonas mucosa ATCC BAA-692, a genome-scale metabolic model of Roseomonas mucosa ATCC BAA-692: 23 reactions and 29 genes.

reaction | equation | compartment | EC | gene rule | PMID
Deoxyribokinase | ATP + 2-deoxy-D-ribose → 2-deoxy-D-ribose 5-phosphate(2-) + ADP + H+ | cytosol | 2.7.1.15 | g.242544.CDS.3918 or g.242544.CDS.2675 | -
2-Deoxy-D-ribose-5-phosphate acetaldehyde-lyase | 2-deoxy-D-ribose 5-phosphate(2-) ⇌ acetaldehyde + Glyceraldehyde 3-phosphate | cytosol | - | g.242544.CDS.4418 | -
2-dehydro-3-deoxy-D-gluconate-6-phosphate | 2-Dehydro-3-deoxy-D-gluconate 6-phosphate ⇌ Glyceraldehyde 3-phosphate + pyruvate | cytosol | - | g.242544.CDS.1856 and g.242544.CDS.1856 | -
Transaldolase | Glyceraldehyde 3-phosphate + Sedoheptulose 7-phosphate ⇌ D-Erythrose 4-phosphate + D-Fructose 6-phosphate | cytosol | 2.2.1.2 | g.242544.CDS.435 | -
Sedoheptulose 1,7-bisphosphate D-glyceraldehyde-3-phosphate-lyase | Sedoheptulose 1,7-bisphosphate ⇌ Dihydroxyacetone phosphate + D-Erythrose 4-phosphate | cytosol | 4.1.2, 4.1.2.13 | g.242544.CDS.3602 or g.242544.CDS.500 | -
Transketolase | D-Erythrose 4-phosphate + D-xylulose 5-phosphate(2-) ⇌ D-Fructose 6-phosphate + Glyceraldehyde 3-phosphate | cytosol | 2.2.1.1 | g.242544.CDS.2743 | -
Transketolase | alpha-D-Ribose 5-phosphate + D-xylulose 5-phosphate(2-) ⇌ Glyceraldehyde 3-phosphate + Sedoheptulose 7-phosphate | cytosol | 2.2.1.1 | g.242544.CDS.2743 | -
beta-D-Glucose-6-phosphateNADP+ 1-oxoreductase | beta-D-glucose 6-phosphate + NADP+ ⇌ 6-phospho-D-glucono-1,5-lactone + H+ + NADPH | cytosol | 1.1.1.363, 1.1.1.49 | g.242544.CDS.2406 | -
Glucose 6-Phosphate Dehydrogenase | D-Glucose 6-phosphate + NADP+ ⇌ 6-phospho-D-glucono-1,5-lactone + H+ + NADPH | cytosol | 1.1.1.363, 1.1.1.49 | g.242544.CDS.2406 | -
beta-D-Glucose:NAD+ 1-oxoreductase | beta D-glucose + NAD+ ⇌ Gluconolactone + H+ + NADH | cytosol | - | g.242544.CDS.679 or g.242544.CDS.679 | -
D-Glucono-1,5-lactone lactonohydrolase | Gluconolactone + H2O ⇌ D-gluconate + H+ | cytosol | - | g.242544.CDS.4353 or g.242544.CDS.1238 or g.242544.CDS.1298 or g.242544.CDS.3618 | -
gluconate 2-dehydrogenase (acceptor) | FAD + D-gluconate → 2-Dehydro-D-gluconate + FADH2 | cytosol | - | (g.242544.CDS.4483 or g.242544.CDS.2464) or (g.242544.CDS.2939 or g.242544.CDS.2252 or g.242544.CDS.993 or g.242544.CDS.4321) | -
Gluconate dehydratase | D-gluconate → 2-Dehydro-3-deoxy-D-gluconate + H2O | cytosol | - | g.242544.CDS.3364 | -
gluconokinase | ATP + D-gluconate → 6-Phospho-D-gluconate + ADP + H+ | cytosol | 2.7.1.12 | g.242544.CDS.2012 or g.242544.CDS.2012 | -
6-phosphogluconate dehydratase | 6-Phospho-D-gluconate → 2-Dehydro-3-deoxy-D-gluconate 6-phosphate + H2O | cytosol | 4.2.1.12 | g.242544.CDS.2885 | -
beta-D-Glucose:NADP+ 1-oxoreductase | beta D-glucose + NADP+ ⇌ Gluconolactone + H+ + NADPH | cytosol | - | g.242544.CDS.679 or g.242544.CDS.679 | -
Ribokinase | ATP + D-ribose → ADP + H+ + alpha-D-Ribose 5-phosphate | cytosol | 2.7.1.15 | g.242544.CDS.3918 or g.242544.CDS.2675 | -
Phosphoribosylpyrophosphate Synthetase | ATP + alpha-D-Ribose 5-phosphate ⇌ AMP + H+ + 5-Phospho-alpha-D-ribose 1-diphosphate | cytosol | 2.7.6.1 | g.242544.CDS.288 | -
Ribose-5-Phosphate Isomerase | alpha-D-Ribose 5-phosphate ⇌ D-ribulose 5-phosphate(2-) | cytosol | 5.3.1.6 | g.242544.CDS.1455 | -
Ribulose 5-Phosphate 3-Epimerase | D-ribulose 5-phosphate(2-) ⇌ D-xylulose 5-phosphate(2-) | cytosol | 5.1.3.1 | g.242544.CDS.1267 or g.242544.CDS.3113 | -
L-ribulokinase (L-ribulose) | ATP + L-Ribulose → ADP + H+ + L-Ribulose 5-phosphate | cytosol | 2.7.1.16 | - | -
Xylitol Dehydrogenase (D-Xyulose-Forming) | NAD+ + xylitol ⇌ H+ + NADH + D-xylulose | cytosol | - | g.242544.CDS.2548 | -
Xylulokinase | ATP + D-xylulose → ADP + H+ + D-xylulose 5-phosphate(2-) | cytosol | 2.7.1.17 | g.242544.CDS.1061 | -

Genes: g.242544.CDS.4483, g.242544.CDS.2464, g.242544.CDS.2939, g.242544.CDS.2252, g.242544.CDS.993, g.242544.CDS.4321, g.242544.CDS.3918, g.242544.CDS.2675, g.242544.CDS.4418, g.242544.CDS.1856, g.242544.CDS.2885, g.242544.CDS.3602, g.242544.CDS.500, g.242544.CDS.4353, g.242544.CDS.1238, g.242544.CDS.1298, g.242544.CDS.3618, g.242544.CDS.2406, g.242544.CDS.3364, g.242544.CDS.2012, g.242544.CDS.679, g.242544.CDS.288, g.242544.CDS.1267, g.242544.CDS.3113, g.242544.CDS.1455, g.242544.CDS.435, g.242544.CDS.2743, g.242544.CDS.1061, g.242544.CDS.2548

Subsystem: Pentose phosphate pathway